Glycine, serine and threonine metabolism in Lactobacillus jensenii
Subsystem of KBase model GCF_001936235.1, a genome-scale metabolic model of Lactobacillus jensenii. It holds 10 reactions and 6 genes.
The model file names no subsystems; reactions are grouped by the subsystem or pathway that their identifiers have in BiGG, VMH, KEGG or MetaCyc, so a group may be only a fragment of its pathway.

reaction | equation | compartment | EC | gene rule | PMID
ATP:(R)-glycerate 3-phosphotransferase | ATP + Glycerate <-> ADP + H+ + 3-Phosphoglycerate | cytosol | 2.7.1.31 | BUE77_RS05140 | -
3-Phospho-D-glycerate:NAD+ 2-oxidoreductase | NAD + 3-Phosphoglycerate <-> NADH + H+ + 3-Phosphonooxypyruvate | cytosol | 1.1.1.95 | BUE77_RS05240 | -
5,10-Methylenetetrahydrofolate:glycine hydroxymethyltransferase | H2O + Glycine + 5-10-Methylenetetrahydrofolate <-> L-Serine + Tetrahydrofolate | cytosol | 2.1.2.1 | glyA | -
L-serine ammonia-lyase | L-Serine -> NH3 + Pyruvate | cytosol | 4.2.1.13, 4.3.1.17, 4.3.1.19 | sdaAB and sdaAA | -
L-serine hydro-lyase [adding 1-C-(indol-3-yl)glycerol 3-phosphate; L-tryptophan and glyceraldehyde-3-phosphate-forming] | L-Serine + Indoleglycerol phosphate -> H2O + L-Tryptophan + Glyceraldehyde3-phosphate | cytosol | 4.2.1.20 | - | -
L-cystathionine cysteine-lyase (deaminating; 2-oxobutanoate-forming) | H2O + Cystathionine -> NH3 + L-Cysteine + 2-Oxobutyrate | cytosol | 4.4.1.1 | BUE77_RS00655 | -
ATP:L-aspartate 4-phosphotransferase | ATP + L-Aspartate -> ADP + 4-Phospho-L-aspartate | cytosol | 2.7.2.4 | - | -
L-Aspartate-4-semialdehyde:NADP+ oxidoreductase (phosphorylating) | NADPH + H+ + 4-Phospho-L-aspartate -> NADP + Phosphate + L-Aspartate4-semialdehyde | cytosol | 1.2.1.11 | - | -
Succinyl-CoA:glycine C-succinyl-transferase(decarboxylating) | Glycine + H+ + Succinyl-CoA -> CoA + CO2 + 5-Aminolevulinate | cytosol | 2.3.1.37 | - | -
L-threonine ammonia-lyase (2-oxobutanoate-forming) | L-Threonine -> NH3 + 2-Oxobutyrate | cytosol | 4.3.1.19 | - | -

Genes: sdaAB, sdaAA, BUE77_RS05140, glyA, BUE77_RS05240, BUE77_RS00655